Chloroalkane and chloroalkene degradation - Mycobacterium tuberculosis variant bovis BCG Pasteur 1173P2
KEGG pathway mbb00625
Organism: Mycobacterium tuberculosis variant bovis BCG Pasteur 1173P2 (Prokaryotes > Bacteria > Actinomycetota > Mycobacterium)
Derived from the reference map by orthology, which does not show that the pathway is active here.
Class: Metabolism > Xenobiotics biodegradation and metabolism

[Reactions]
1,2-Dichloroethane => 2-Chloroethanol. 1,2-Dichloroethane + H2O <=> 2-Chloroethanol + Hydrochloric acid (R05284, EC 3.8.1.5). Catalysed by haloalkane dehalogenase: BCG_1868c, BCG_2312, dhaA (BCG_2602).
Chloroacetaldehyde => Chloroacetic acid. Chloroacetaldehyde + NAD+ + H2O <=> Chloroacetic acid + NADH + H+ (R05286, EC 1.2.1.3). Catalysed by aldehyde dehydrogenase (NAD+): BCG_0183, BCG_0259c, aldA (BCG_0820).
trans-1,3-Dichloropropene => trans-3-Chloro-2-propene-1-ol. trans-1,3-Dichloropropene + H2O <=> trans-3-Chloro-2-propene-1-ol + Hydrochloric acid (R05367, EC 3.8.1.5). Catalysed by haloalkane dehalogenase: BCG_1868c, BCG_2312, dhaA.
trans-3-Chloro-2-propene-1-ol => trans-3-Chloroallyl aldehyde. trans-3-Chloro-2-propene-1-ol + NAD+ <=> trans-3-Chloroallyl aldehyde + NADH + H+ (R05233, EC 1.1.1.1). Catalysed by S-(hydroxymethyl)glutathione dehydrogenase / alcohol dehydrogenase: adhB (BCG_0813c); alcohol dehydrogenase, propanol-preferring: adhA (BCG_1898).
trans-3-Chloroallyl aldehyde => trans-3-Chloroacrylic acid. trans-3-Chloroallyl aldehyde + H2O <=> trans-3-Chloroacrylic acid + 2 H+ (R05237, EC 1.2.1.3). Catalysed by aldehyde dehydrogenase (NAD+): BCG_0183, BCG_0259c, aldA.
cis-1,3-Dichloropropene => cis-3-Chloro-2-propene-1-ol. cis-1,3-Dichloropropene + H2O <=> cis-3-Chloro-2-propene-1-ol + Hydrochloric acid (R05368, EC 3.8.1.5). Catalysed by haloalkane dehalogenase: BCG_1868c, BCG_2312, dhaA.
cis-3-Chloro-2-propene-1-ol => cis-3-Chloroallyl aldehyde. cis-3-Chloro-2-propene-1-ol + NAD+ <=> cis-3-Chloroallyl aldehyde + NADH + H+ (R05234, EC 1.1.1.1). Catalysed by S-(hydroxymethyl)glutathione dehydrogenase / alcohol dehydrogenase: adhB; alcohol dehydrogenase, propanol-preferring: adhA.
cis-3-Chloroallyl aldehyde => cis-3-Chloroacrylic acid. cis-3-Chloroallyl aldehyde + H2O <=> cis-3-Chloroacrylic acid + 2 H+ (R05238, EC 1.2.1.3). Catalysed by aldehyde dehydrogenase (NAD+): BCG_0183, BCG_0259c, aldA.
